One subsystem of ecModel_batch_curated (Yeast-Species-GEMs, ec_yHMPu5000034710_Kluyveromyces_dobzhanskii_GEM), a genome-scale metabolic model of an organism that the file does not name: 19 reactions and 9 genes.

1. 2-aceto-2-hydroxybutanoate synthase (arm)
   2-oxobutanoate + H+ + pyruvate => pmet_r_0016  (mitochondrion)
   Genes: (A0A0A8LCQ0_9SACH and A0A0A8LA23_9SACH) or A0A0A8LA23_9SACH

2. 2-aceto-2-hydroxybutanoate synthase (No1)
   pmet_r_0016 [mitochondrion] + 1.7253e-05 prot_A0A0A8LA23 [cytoplasm] + 1.7253e-05 prot_A0A0A8LCQ0 [cytoplasm] => (S)-2-acetyl-2-hydroxybutanoate [mitochondrion] + carbon dioxide [mitochondrion]
   Genes: A0A0A8LCQ0_9SACH and A0A0A8LA23_9SACH

3. 2-aceto-2-hydroxybutanoate synthase (No2)
   pmet_r_0016 [mitochondrion] + 1.7253e-05 prot_A0A0A8LA23 [cytoplasm] => (S)-2-acetyl-2-hydroxybutanoate [mitochondrion] + carbon dioxide [mitochondrion]
   Genes: A0A0A8LA23_9SACH

4. acetolactate synthase (arm)
   H+ + 2 pyruvate => pmet_r_0097  (mitochondrion)
   Genes: (A0A0A8LCQ0_9SACH and A0A0A8LA23_9SACH) or A0A0A8LA23_9SACH

5. acetolactate synthase (No1)
   3.4507e-05 prot_A0A0A8LA23 [cytoplasm] + 3.4507e-05 prot_A0A0A8LCQ0 [cytoplasm] + pmet_r_0097 [mitochondrion] => 2-acetyllactic acid [mitochondrion] + carbon dioxide [mitochondrion]
   Genes: A0A0A8LCQ0_9SACH and A0A0A8LA23_9SACH

6. acetolactate synthase (No2)
   3.4507e-05 prot_A0A0A8LA23 [cytoplasm] + pmet_r_0097 [mitochondrion] => 2-acetyllactic acid [mitochondrion] + carbon dioxide [mitochondrion]
   Genes: A0A0A8LA23_9SACH

7. (R,R)-butanediol dehydrogenase, EC 1.1.1.4
   (R,R)-2,3-butanediol + NAD => (R)-acetoin + H+ + NADH  (cytoplasm)
   Genes: A0A0A8LAQ5_9SACH

8. (R,R)-butanediol dehydrogenase (reversible), EC 1.1.1.4
   (R)-acetoin + H+ + NADH => (R,R)-2,3-butanediol + NAD  (cytoplasm)
   Genes: A0A0A8LAQ5_9SACH

9. 4-aminobutyrate transaminase, EC 2.6.1.19
   2-oxoglutarate + gamma-aminobutyrate => L-glutamate + succinic semialdehyde  (cytoplasm)
   Genes: A0A0A8LDA0_9SACH

10. glutamate decarboxylase (No1)
   H+ + L-glutamate + 3.6075e-05 prot_A0A0A8L005 => carbon dioxide + gamma-aminobutyrate  (cytoplasm)
   Genes: A0A0A8L005_9SACH

11. succinate-semialdehyde dehydrogenase (NADP) (arm)
   H2O + NADP(+) + succinic semialdehyde => pmet_r_1023  (cytoplasm)
   Genes: A0A0A8LCI6_9SACH or A0A0A8L9S3_9SACH

12. succinate-semialdehyde dehydrogenase (NADP) (No1)
   pmet_r_1023 + 1.5783e-06 prot_A0A0A8LCI6 => 2 H+ + NADPH + succinate  (cytoplasm)
   Genes: A0A0A8LCI6_9SACH

13. succinate-semialdehyde dehydrogenase (NADP) (No2)
   pmet_r_1023 + 1.5783e-06 prot_A0A0A8L9S3 => 2 H+ + NADPH + succinate  (cytoplasm)
   Genes: A0A0A8L9S3_9SACH

14. acetyl-CoA C-acetyltransferase, EC 2.3.1.9
   2 acetyl-CoA => acetoacetyl-CoA + coenzyme A  (cytoplasm)
   Genes: A0A0A8L6J9_9SACH

15. acetyl-CoA C-acetyltransferase (reversible), EC 2.3.1.9
   acetoacetyl-CoA + coenzyme A => 2 acetyl-CoA  (cytoplasm)
   Genes: A0A0A8L6J9_9SACH

16. hydroxymethylglutaryl CoA synthase (No1)
   acetoacetyl-CoA + acetyl-CoA + H2O + 0.0041646 prot_A0A0A8L4H2 => 3-hydroxy-3-methylglutaryl-CoA + coenzyme A + H+  (cytoplasm)
   Genes: A0A0A8L4H2_9SACH

17. acetyl-CoA C-acetyltransferase, EC 2.3.1.9
   2 acetyl-CoA => acetoacetyl-CoA + coenzyme A  (mitochondrion)
   Genes: A0A0A8L6J9_9SACH

18. acetyl-CoA C-acetyltransferase (reversible), EC 2.3.1.9
   acetoacetyl-CoA + coenzyme A => 2 acetyl-CoA  (mitochondrion)
   Genes: A0A0A8L6J9_9SACH

19. hydroxymethylglutaryl CoA synthase (No1)
   acetoacetyl-CoA [mitochondrion] + acetyl-CoA [mitochondrion] + H2O [mitochondrion] + 0.0041646 prot_A0A0A8L4H2 [cytoplasm] => 3-hydroxy-3-methylglutaryl-CoA [mitochondrion] + coenzyme A [mitochondrion] + H+ [mitochondrion]
   Genes: A0A0A8L4H2_9SACH

Genes: A0A0A8LAQ5_9SACH, A0A0A8LDA0_9SACH, A0A0A8L6J9_9SACH, A0A0A8LCQ0_9SACH, A0A0A8LA23_9SACH, A0A0A8L005_9SACH, A0A0A8L4H2_9SACH, A0A0A8LCI6_9SACH, A0A0A8L9S3_9SACH

Subsystem: Butanoate metabolism